# De Novo Triacylglycerol Biosynthesis TG(22:5(4Z,7Z,10Z,13Z,16Z)/15:0/20:4(8Z,11Z,14Z,17Z)) (SMP0138506)

Organism: Mus musculus
Category: Metabolite Pathway / Metabolic

## Description
A triglyceride (TG, triacylglycerol, TAG, or triacylglyceride) is an ester derived from glycerol and three fatty acids. Triglycerides are the main constituents of body fat in humans and other animals, as well as vegetable fat. They are also present in the blood to enable the bidirectional transference of adipose fat and blood glucose from the liver, and are a major component of human skin oils. (Wikipedia) De novo biosynthesis of triglycerides is also known as the phosphatidic acid pathway, and it is mainly associated with the liver and adipose tissue. All membrane-localized enzymes are coloured dark green in the image. First, dihydroxyacetone phosphate (or glycerone phosphate) from glycolysis is used by the cytosolic enzyme glycerol-3-phosphate dehydrogenase [NAD(+)] to synthesize sn-glycerol 3-phosphate. Second, the mitochondrial outer membrane enzyme glycerol-3-phosphate acyltransferase esterifies an acyl-group to the sn-1 position of sn-glycerol 3-phosphate to form 1-acyl-sn-glycerol 3-phosphate (lysophosphatidic acid or LPA). The next three steps are localized to the endoplasmic reticulum membrane. The enzyme 1-acyl-sn-glycerol-3-phosphate acyltransferase converts LPA into phosphatidic acid (1,2-diacyl-sn-glycerol 3-phosphate) by esterifying an acyl-group to the sn-2 position of the glycerol backbone. Next, magnesium-dependent phosphatidate phosphatase catalyzes the conversion of phosphatidic acid into diacylglycerol. Last, the enzyme diacylglycerol O-acyltransferase synthesizes triacylglycerol from diacylglycerol and a fatty acyl-CoA.

## Proteins
Glycerol-3-phosphate dehydrogenase [NAD(+)], cytoplasmic (Gpd1, P13707); Glycerol-3-phosphate dehydrogenase [NAD(+)], cytoplasmic (Gpd1, Q5DTS5); Glycerol-3-phosphate acyltransferase; 1-acyl-sn-glycerol-3-phosphate acyltransferase

## Genes in the diagram
Gpam, Agpat1, Lpin1, Dgat1

## Metabolites
Coenzyme A; DG(22:5(4Z,7Z,10Z,13Z,16Z)/15:0/0:0); Dihydroxyacetone phosphate; Eicosatetraenoyl-CoA; Glycerol 3-phosphate; Hydrogen Ion; LysoPA(22:5(4Z,7Z,10Z,13Z,16Z)/0:0); NAD; NADH; Osbondoyl-CoA; PA(22:5(4Z,7Z,10Z,13Z,16Z)/15:0); Pentadecanoyl-CoA; Phosphate; TG(22:5(4Z,7Z,10Z,13Z,16Z)/15:0/20:4(8Z,11Z,14Z,17Z)); Water

## Reactions among these elements
1. Dihydroxyacetone phosphate + NADH => Glycerol 3-phosphate + NAD; catalyst: Glycerol-3-phosphate dehydrogenase [NAD(+)], cytoplasmic (Gpd1)
2. Osbondoyl-CoA + Glycerol 3-phosphate => Coenzyme A + LysoPA(22:5(4Z,7Z,10Z,13Z,16Z)/0:0); catalyst: Glycerol-3-phosphate acyltransferase (Gpam)
3. LysoPA(22:5(4Z,7Z,10Z,13Z,16Z)/0:0) + Pentadecanoyl-CoA => Coenzyme A + PA(22:5(4Z,7Z,10Z,13Z,16Z)/15:0); catalyst: 1-Acyl-sn-glycerol-3-phosphate acyltransferase
4. PA(22:5(4Z,7Z,10Z,13Z,16Z)/15:0) + Water => DG(22:5(4Z,7Z,10Z,13Z,16Z)/15:0/0:0) + Phosphate; catalyst: Phosphatidate phosphatase
5. DG(22:5(4Z,7Z,10Z,13Z,16Z)/15:0/0:0) + Eicosatetraenoyl-CoA => TG(22:5(4Z,7Z,10Z,13Z,16Z)/15:0/20:4(8Z,11Z,14Z,17Z)) + Coenzyme A; catalyst: Diacylglycerol O-acyltransferase

## References
PMID 3027100, PMID 3755721, PMID 3015943, PMID 1721057, PMID 16682971, PMID 16141072, PMID 9299423, PMID 14656967, PMID 15367102, PMID 11792863, PMID 11138012, PMID 9789033